1316410.3 (emmamglass/PATHGENN): Xylene degradation
Organism: Streptococcus sp. HSISS1
3 reactions and 3 genes.
The model file names no subsystems; reactions are grouped by the subsystem or pathway that their identifiers have in BiGG, VMH, KEGG or MetaCyc, so a group may be only a fragment of its pathway.
Identifiers like strs:SSAL8618_06825 are KEGG genes, often of other species, which seem to stand in for this genome's matching genes.

- 4-Methylcatechol + O2 → 2-Hydroxy-5-methyl-cis,cis-muconic semialdehyde + H+ in the cytosol. 4-Methylcatechol:oxygen 2,3-oxidoreductase(decyclizing) (EC 1.13.11.2), encoded by strs:SSAL8618_06825 or egv:EGCR1_08680.
- 3-Methylcatechol + O2 → 2-Hydroxy-6-oxo-hept-2,4-dienoate + H+ in the cytosol. 3-Methylcatechol:oxygen 2,3-oxidoreductase(decyclizing) (EC 1.13.11.2), encoded by strs:SSAL8618_06825 or egv:EGCR1_08680.
- 2-Hydroxy-5-methyl-cis,cis-muconate ⇌ 2-Oxo-5-methyl-cis-muconate in the cytosol. 2-Hydroxy-5-Methyl-Cis,Cis-Muconate 2-Oxo-5-Methyl-Cis-Muconate Isomerase (EC 5.3.2.-), encoded by sga:GALLO_1032.